Path2Models BMID000000140344: Propanoate metabolism
Organism: Anaplasma phagocytophilum (strain HZ)
4 reactions and 5 genes.
The model assigns no subsystems; reactions are grouped by the KEGG pathway of their KEGG reaction, so a group may be only a fragment of its pathway. Arrows are two-way because the pipeline did not curate directions.

1. Propanoyl-CoA:carbon-dioxide ligase (ADP-forming) (MNXR4384_i), EC 6.4.1.3
   H(+) + (S)-methylmalonyl-CoA(5-) + ADP + phosphate ⇌ ATP + bicarbonate + propionyl-CoA(4-)  (intracellular)
   Genes: APH_0364 or APH_0415

2. malonyl-CoA carboxy-lyase (acetyl-CoA-forming) (MNXR3439_i), EC 4.1.1.9
   H(+) + malonyl-CoA(5-) ⇌ CO(2) + acetyl-CoA(4-)  (intracellular)
   Genes: APH_0469

3. Succinate:CoA ligase (ADP-forming) (MNXR4958_i), EC 6.2.1.4, 6.2.1.5
   ADP + phosphate + succinyl-CoA(5-) ⇌ CoA + succinate(2-) + ATP  (intracellular)
   Genes: APH_1052 or APH_1053

4. Succinate:CoA ligase (GDP-forming) (MNXR55927_i), EC 6.2.1.4
   H(+) + CoA + succinate(2-) + GTP ⇌ GDP(2-) + phosphate + succinyl-CoA(5-)  (intracellular)
   Genes: APH_1052 or APH_1053